A KEGG organism pathway
Organism: Halomonas sp. DN3 (Prokaryotes > Bacteria > other Gammaproteobacteria > Halomonas)
The steps and any description are KEGG's general ones. This genome's genes are matched to them by orthology.
Only part of this genome's gene assignments is listed here.

[Genes]
  ligB (NKF27_01360): DNA ligase (NAD+) [K01972; EC 6.5.1.2]
  ligA (NKF27_16725): DNA ligase (NAD+) [K01972; EC 6.5.1.2]
  polA (NKF27_01800): DNA polymerase I [K02335; EC 2.7.7.7]
  uvrA (NKF27_18525): excinuclease ABC subunit A [K03701]
  uvrB (NKF27_09825): excinuclease ABC subunit B [K03702]
  uvrC (NKF27_11150): excinuclease ABC subunit C [K03703]
  mfd (NKF27_12270): transcription-repair coupling factor (superfamily II helicase) [K03723; EC 5.6.2.4]

This pathway is Nucleotide excision repair - Halomonas sp. DN3.
KEGG pathway hadn03420
Class: Genetic Information Processing > Replication and repair
